EMBL GEMs Mycobacterium rhodesiae JS60: Transport, extracellular
Organism: Mycobacterium rhodesiae JS60
28 reactions and 21 genes.
The model file names no subsystems; reactions are grouped by the subsystem or pathway that their identifiers have in BiGG, VMH, KEGG or MetaCyc, so a group may be only a fragment of its pathway.

1. Acetaldehyde reversible transport (ACALDt)
   Acetaldehyde [extracellular space] ⇌ Acetaldehyde [cytosol]
   Genes: none (spontaneous)

2. 2 oxoglutarate reversible transport via symport (AKGt2r)
   2-Oxoglutarate [extracellular space] + H+ [extracellular space] ⇌ 2-Oxoglutarate [cytosol] + H+ [cytosol]
   Genes: WP_005139531.1

3. L arganine reversible transport via proton symport (ARGt2r)
   L-Arginine [extracellular space] + H+ [extracellular space] → L-Arginine [cytosol] + H+ [cytosol]
   Genes: WP_005140453.1

4. ARGtiDF (ARGt5r)
   L-Arginine [extracellular space] ⇌ L-Arginine [cytosol]
   Genes: WP_005143841.1

5. Benzoate transport (diffusion) (BZt)
   Benzoate [extracellular space] ⇌ Benzoate [cytosol]
   Genes: none (spontaneous)

6. CO2 transporter via diffusion (CO2t)
   CO2 [extracellular space] ⇌ CO2 [cytosol]
   Genes: none (spontaneous)

7. Deoxyadenosine transport in via proton symport (DADNt2)
   Deoxyadenosine [extracellular space] + H+ [extracellular space] → Deoxyadenosine [cytosol] + H+ [cytosol]
   Genes: WP_005149310.1

8. Ethanolamine transport via diffusion  extracellular (ETHAt)
   Ethanolamine [extracellular space] ⇌ Ethanolamine [cytosol]

9. Glyceraldehyde facilitated diffusion (GLYALDt)
   D-Glyceraldehyde [extracellular space] ⇌ D-Glyceraldehyde [cytosol]
   Genes: WP_005141614.1 or WP_005142441.1

10. Glycerol transport via channel (GLYCt)
   Glycerol [cytosol] ⇌ Glycerol [extracellular space]
   Genes: WP_005141614.1 or WP_005142441.1

11. Guanosine transport in via proton symport (GSNt2)
   Guanosine [extracellular space] + H+ [extracellular space] → Guanosine [cytosol] + H+ [cytosol]
   Genes: WP_005149310.1

12. Guanine reversible transport via proton symport (GUAt2r)
   Guanine [extracellular space] + H+ [extracellular space] → Guanine [cytosol] + H+ [cytosol]
   Genes: WP_005148322.1

13. H2O transport via diffusion (H2Ot)
   H2O [extracellular space] ⇌ H2O [cytosol]
   Genes: WP_005142441.1 or WP_085976036.1 (can also be spontaneous)

14. H2St
   Hydrogen sulfide [extracellular space] ⇌ Hydrogen sulfide [cytosol]
   Genes: none (spontaneous)

15. Hypoxanthine reversible transport via proton symport (HXANt2r)
   H+ [extracellular space] + Hypoxanthine [extracellular space] → H+ [cytosol] + Hypoxanthine [cytosol]
   Genes: WP_005148322.1

16. Potassium reversible transport  via proton symport (Kt2r)
   H+ [extracellular space] + Potassium [extracellular space] → H+ [cytosol] + Potassium [cytosol]
   Genes: WP_005141463.1

17. LYStiDF (LYSt5r)
   L-Lysine [extracellular space] ⇌ L-Lysine [cytosol]
   Genes: WP_005143841.1

18. Sodium proton antiporter  HNA is 11 (NAt3_1)
   Sodium [cytosol] + H+ [extracellular space] → H+ [cytosol] + Sodium [extracellular space]
   Genes: WP_005138551.1 or WP_005139184.1 or WP_005143147.1 or WP_005143245.1 or WP_005143252.1 or WP_005145214.1 or WP_036422016.1

19. Ammonia reversible transport (NH4t)
   Ammonium [extracellular space] ⇌ Ammonium [cytosol]
   Genes: WP_005148836.1 (can also be spontaneous)

20. NO transport (diffusion) (NOt)
   Nitric oxide [extracellular space] ⇌ Nitric oxide [cytosol]

21. O2 transport  diffusion (O2t)
   O2 [extracellular space] ⇌ O2 [cytosol]
   Genes: none (spontaneous)

22. Ornithine transport via diffusion (ORNt)
   Ornithine [extracellular space] ⇌ Ornithine [cytosol]
   Genes: WP_005143841.1

23. Pantothenate reversible transport via proton symport (PNTOt2)
   H+ [extracellular space] + (R)-Pantothenate [extracellular space] ⇌ H+ [cytosol] + (R)-Pantothenate [cytosol]
   Genes: WP_005147097.1

24. L proline reversible transport via proton symport (PROt2r)
   H+ [extracellular space] + L-Proline [extracellular space] ⇌ H+ [cytosol] + L-Proline [cytosol]
   Genes: WP_005148356.1

25. Spermidine transport out via proton antiport (SPMDt3)
   Spermidine [cytosol] + H+ [extracellular space] → H+ [cytosol] + Spermidine [extracellular space]
   Genes: WP_005141239.1

26. Succinate transport via proton symport (SUCCt2r)
   H+ [extracellular space] + Succinate [extracellular space] ⇌ H+ [cytosol] + Succinate [cytosol]
   Genes: WP_005143936.1

27. Urea transport via facilitate diffusion (UREAt)
   Urea [extracellular space] ⇌ Urea [cytosol]
   Genes: WP_005141614.1 or WP_005142441.1

28. Xanthosine transport in via proton symport (XTSNt2)
   H+ [extracellular space] + Xanthosine [extracellular space] ⇌ H+ [cytosol] + Xanthosine [cytosol]
   Genes: WP_005149310.1